1496.5035.PATRIC.KEGGprot.bhi (csbl/cdifficile_diet_interactions): Aminobenzoate degradation
Organism: an organism or community that the file does not name
4 reactions and 8 genes.
The model file names no subsystems; reactions are grouped by the subsystem or pathway that their identifiers have in BiGG, VMH, KEGG or MetaCyc, so a group may be only a fragment of its pathway.
Identifiers like vei:Veis_0353 are KEGG genes, often of other species, which seem to stand in for this genome's matching genes.

reaction | equation | compartment | EC | gene rule | PMID
Acylamide aminohydrolase | Benzamide + H2O → NH3 + Benzoate | cytosol | 3.5.1.4 | vei:Veis_0353 or fbt:D770_25305 or lagg:B0E33_10030 | -
Nitrile aminohydrolase | Cyanobenzene + 2 H2O ⇌ NH3 + Benzoate | cytosol | 3.5.5.1 | lrs:PX52LOC_04805 or cdc:CD196_2686 | -
4-Hydroxybenzoate Carboxy-Lyase (Phenol-Forming) | 4-Hydroxybenzoate + H+ → Phenol + CO2 | cytosol | 4.1.1.61 | din:Selin_2041 | -
3-hydroxy-5-oxohexanoyl-CoA:acetate CoA-transferase | 3-Hydroxy-5-oxohexanoate + Acetyl-CoA ⇌ 3-Hydroxy-5-oxohexanoyl-CoA + Acetate | cytosol | 2.8.3.-, 2.8.3.8 | cdc:CD196_2518 or cdc:CD196_2519 | -